Zeatin biosynthesis in Alicyclobacillus acidocaldarius (strain Tc-4-1)
Subsystem of Path2Models BMID000000140849, a genome-scale metabolic model of Alicyclobacillus acidocaldarius (strain Tc-4-1). It holds 1 reaction and 1 gene.
The model assigns no subsystems; reactions are grouped by the KEGG pathway of their KEGG reaction, so a group may be only a fragment of its pathway. Arrows are two-way because the pipeline did not curate directions.

- Dimethylallyl diphosphate + polynucleotide <=> diphosphate(3-) + tRNA containing 6-isopentenyladenosine in the intracellular. delta2-isopentenyl-diphosphate:tRNA isopentenyltransferase (EC 2.5.1.75, 2.5.1.8), encoded by TC41_1430. KEGG R01122.